AGORA2 Staphylococcus aureus subsp aureus 21202: CoA synthesis
Organism: Staphylococcus aureus subsp aureus 21202
11 reactions and 10 genes.

reaction | equation | compartment | EC | gene rule | PMID
ACPS1: acyl-carrier protein synthase | apoprotein + CoA -> acyl carrier protein + H+ + adenosine 3,5-bismonophosphate(4-) | cytosol | 2.7.8.7 | SA21202_RS12445 | -
MOHMT: 3-methyl-2-oxobutanoate hydroxymethyltransferase | 3-methyl-2-oxobutanoate + H2O + 5,10-Methylenetetrahydrofolate -> 2-Dehydropantoate + 5,6,7,8-Tetrahydrofolate | cytosol | 2.1.2.11 | 904732.3.814.peg | -
DPR: 2-dehydropantoate 2-reductase | 2-Dehydropantoate + H+ + NADPH -> NADP+ + (R)-Pantoate | cytosol | 1.1.1.169 | 904732.3.130.peg or 904732.3.815.peg | -
PANTS: pantothenate synthase | beta-alanine + ATP + (R)-Pantoate -> AMP + H+ + (R)-Pantothenate + Diphosphate | cytosol | 6.3.2.1 | 904732.3.813.peg | -
PNTK: Pantothenate Kinase | ATP + (R)-Pantothenate -> D-4-Phosphopantothenate + ADP + H+ | cytosol | 2.7.1.33 | 904732.3.1586_8.peg | -
PPNCL3: Phosphopantothenate-Cysteine Ligase | D-4-Phosphopantothenate + ATP + L-cysteine -> N-((R)-4-Phosphopantothenoyl)-L-cysteine + AMP + H+ + Diphosphate | cytosol | 6.3.2.-, 6.3.2.5 | SA21202_RS10365 | -
PPCDC: Phosphopantothenoylcysteine Decarboxylase | N-((R)-4-Phosphopantothenoyl)-L-cysteine + H+ -> CO2 + Pantetheine 4-phosphate | cytosol | 4.1.1.36 | 904732.3.1221.peg | -
PTPAT: Phosphopantetheine Adenylyltransferase (Ec 2.7.7.3) | ATP + H+ + Pantetheine 4-phosphate -> Dephospho-CoA + Diphosphate | cytosol | - | 904732.3.1306_15.peg | -
DPCOAK: Dephospho Coenzyme A Kinase | ATP + Dephospho-CoA -> ADP + CoA + H+ | cytosol | 2.7.1.24 | 904732.3.2252_12.peg | -
r0578: ATP:Pantothenate 4-Phosphotransferase | ATP + pantetheine <-> ADP + H+ + Pantetheine 4-phosphate | cytosol | 2.7.1.33 | 904732.3.1586_8.peg | -
r0671: (R)-4-Phosphopantothenate:L-Cysteine Ligase Ec:6.3.2.5 | D-4-Phosphopantothenate + CTP + L-cysteine -> N-((R)-4-Phosphopantothenoyl)-L-cysteine + CMP + H+ + Diphosphate | cytosol | 6.3.2.5 | 904732.3.1221.peg | -

Genes: SA21202_RS12445, 904732.3.2252_12.peg, 904732.3.130.peg, 904732.3.815.peg, 904732.3.814.peg, 904732.3.813.peg, 904732.3.1586_8.peg, 904732.3.1221.peg, SA21202_RS10365, 904732.3.1306_15.peg